Eggerthella lenta DSM 2243 (maitevs/proyecto_redes): Wood-Ljungdahl Pathway
Organism: Eggerthella lenta DSM 2243
4 reactions.
The model file names no subsystems; reactions are grouped by the subsystem or pathway that their identifiers have in BiGG, VMH, KEGG or MetaCyc, so a group may be only a fragment of its pathway.

- CO2 + Reduced-Ferredoxin ⇌ Oxidized-Ferredoxin + Formate + H+ in the cytosol. Formate Dehydrogenase(Ferredoxin dependent), no gene assigned.
- Oxidized-Ferredoxin + 3 H+ + 5,10-Methylenetetrahydrofolate + 2 NADH ⇌ 5-Methyltetrahydrofolate + Reduced-Ferredoxin + 2 NAD+ in the cytosol. 5,10-methylenetetrahydrofolate reductase (Ferredoxin) Electron bifurcating, no gene assigned.
- Reduced-Ferredoxin + H+ + NADH ⇌ Oxidized-Ferredoxin + 2 Hydrogen + NAD+ in the cytosol. Ferredoxin NADH linked hydrogenase, no gene assigned.
- Reduced-Ferredoxin + H+ + NADPH ⇌ Oxidized-Ferredoxin + 2 Hydrogen + NADP+ in the cytosol. Ferredoxin NADPH linked hydrogenase, no gene assigned.